One subsystem of SRR9275402.asm1 (Gibbons-Lab/2021_microbiome_course_data), a genome-scale metabolic model of an organism or community that the file does not name: 6 reactions and 4 genes.
The model file names no subsystems; reactions are grouped by the subsystem or pathway that their identifiers have in BiGG, VMH, KEGG or MetaCyc, so a group may be only a fragment of its pathway.

reaction | equation | compartment | EC | gene rule | PMID
HMEDS | 2-C-methyl-D-erythritol 2,4-cyclodiphosphate + 2 Reduced ferredoxin → 2 Oxidized ferredoxin + H2O + Hmbpp c | cytosol | - | k141_225_16 | -
HMEDR | 2 H+ + Hmbpp c + NADH → H2O + Isopentenyl diphosphate + NAD+ | cytosol | - | k141_372_157 | -
Decaprenyl synthase | Farnesyl diphosphate + 7 Isopentenyl diphosphate → All trans Decaprenyl diphosphate + 7 Diphosphate | cytosol | 2.5.1.91 | k141_166_30 or k141_23_14 | -
Undecaprenyl-diphosphate synthase | All trans Decaprenyl diphosphate + Isopentenyl diphosphate + H+ → Diphosphate + Undecaprenyl diphosphate | cytosol | - | k141_23_14 | -
IPDPUDCT | Geranylgeranyl diphosphate + 7 Isopentenyl diphosphate + H+ → 7 Diphosphate + Undecaprenyl diphosphate | cytosol | - | k141_23_14 | -
2C-methyl-D-erythritol 2,4 cyclodiphosphate dehydratase | 2-C-methyl-D-erythritol 2,4-cyclodiphosphate + H+ → 1-hydroxy-2-methyl-2-(E)-butenyl 4-diphosphate + H2O | cytosol | - | k141_225_16 | -

Subsystem: Polyprenyl Metabolism